Arginine and proline metabolism - Halomonas sp. KO116
KEGG pathway hak00330
Organism: Halomonas sp. KO116 (Prokaryotes > Bacteria > other Gammaproteobacteria > Halomonas)
Derived from the reference map by orthology, which does not show that the pathway is active here.
Class: Metabolism > Amino acid metabolism

[Polyamine biosynthesis, arginine => agmatine => putrescine => spermidine (module M00133, complete in this genome)]
Step 1: L-Arginine => Agmatine. L-Arginine <=> Agmatine + CO2 (R00566, EC 4.1.1.19). Catalysed by arginine decarboxylase: KO116_00990.
Step 2: Agmatine => Putrescine. Agmatine + H2O <=> Putrescine + Urea (R01157, EC 3.5.3.11). Catalysed by agmatinase: KO116_00544.
Step 3: New starting compound: S-Adenosyl-L-methionine => S-Adenosylmethioninamine. S-Adenosyl-L-methionine + H+ <=> S-Adenosylmethioninamine + CO2 (R00178, EC 4.1.1.50). Catalysed by S-adenosylmethionine decarboxylase: KO116_01254.
Step 4: S-Adenosylmethioninamine + Putrescine => Spermidine. S-Adenosylmethioninamine + Putrescine <=> 5'-Methylthioadenosine + Spermidine (R01920, EC 2.5.1.16). Catalysed by spermidine synthase: KO116_00330.

[Proline biosynthesis, glutamate => proline (module M00015, complete in this genome)]
Step 1: L-Glutamate => L-Glutamyl 5-phosphate. ATP + L-Glutamate <=> ADP + L-Glutamyl 5-phosphate (R00239, EC 2.7.2.11). Catalysed by glutamate 5-kinase: KO116_04077.
Step 2: L-Glutamyl 5-phosphate => L-Glutamate 5-semialdehyde. L-Glutamate 5-semialdehyde + Orthophosphate + NADP+ <=> L-Glutamyl 5-phosphate + NADPH + H+ (R03313, EC 1.2.1.41). Catalysed by glutamate-5-semialdehyde dehydrogenase: KO116_01908.
Step 3: L-Glutamate 5-semialdehyde <=> (S)-1-Pyrroline-5-carboxylate. L-Glutamate 5-semialdehyde <=> (S)-1-Pyrroline-5-carboxylate + H2O (R03314). Non-enzymatic.
Step 4: (S)-1-Pyrroline-5-carboxylate <=> L-Proline. L-Proline + NADP+ <=> (S)-1-Pyrroline-5-carboxylate + NADPH + H+ (R01251, EC 1.5.1.2). Catalysed by pyrroline-5-carboxylate reductase: KO116_03979.

[Proline degradation, proline => glutamate (module M00970, complete in this genome)]
Step 1: L-Proline => (S)-1-Pyrroline-5-carboxylate. L-Proline + Quinone <=> (S)-1-Pyrroline-5-carboxylate + Hydroquinone (R01253, EC 1.5.5.2). Catalysed by RHH-type transcriptional regulator, proline utilization regulon repressor / proline dehydrogenase / delta 1-pyrroline-5-carboxylate dehydrogenase: KO116_01791.
Step 2: (S)-1-Pyrroline-5-carboxylate <=> L-Glutamate 5-semialdehyde. L-Glutamate 5-semialdehyde <=> (S)-1-Pyrroline-5-carboxylate + H2O (R03314). Non-enzymatic.
Step 3: L-Glutamate 5-semialdehyde => L-Glutamate. L-Glutamate 5-semialdehyde + NADP+ + H2O <=> L-Glutamate + NADPH + H+ (R13148, EC 1.2.1.88). Catalysed by RHH-type transcriptional regulator, proline utilization regulon repressor / proline dehydrogenase / delta 1-pyrroline-5-carboxylate dehydrogenase: KO116_01791.

[Arginine succinyltransferase pathway, arginine => glutamate (module M00879, partly present)]
Step 1: L-Arginine => N2-Succinyl-L-arginine. Succinyl-CoA + L-Arginine <=> CoA + N2-Succinyl-L-arginine (R00832, EC 2.3.1.109). Catalysed by arginine N-succinyltransferase: KO116_01385, KO116_01386.
Step 2: N2-Succinyl-L-arginine => N2-Succinyl-L-ornithine. N2-Succinyl-L-arginine + 2 H2O <=> N2-Succinyl-L-ornithine + CO2 + 2 Ammonia (R04189, EC 3.5.3.23). Catalysed by succinylarginine dihydrolase: KO116_01388.
Step 3: N2-Succinyl-L-ornithine => N-Succinyl-L-glutamate 5-semialdehyde. Reaction R04217. No gene is listed for this step.
Step 4: N-Succinyl-L-glutamate 5-semialdehyde => N-Succinyl-L-glutamate. N-Succinyl-L-glutamate 5-semialdehyde + NAD+ + H2O <=> N-Succinyl-L-glutamate + NADH + H+ (R05049, EC 1.2.1.71). Catalysed by succinylglutamic semialdehyde dehydrogenase: KO116_01387.
Step 5: N-Succinyl-L-glutamate => L-Glutamate. N-Succinyl-L-glutamate + H2O <=> L-Glutamate + Succinate (R00411, EC 3.5.1.96). Catalysed by succinylglutamate desuccinylase: KO116_01612.

[Further reactions]
- N4-Acetylaminobutanal => 4-Acetamidobutanoate. N4-Acetylaminobutanal + NAD+ + H2O <=> 4-Acetamidobutanoate + NADH + H+ (R05050, EC 1.2.1.3). Catalysed by aldehyde dehydrogenase (NAD+): KO116_00405, KO116_00628, KO116_01493, KO116_01525.
- gamma-Glutamyl-gamma-aminobutyraldehyde => 4-(L-gamma-Glutamylamino)butanoate. gamma-Glutamyl-gamma-aminobutyraldehyde + NAD+ + H2O <=> 4-(L-gamma-Glutamylamino)butanoate + NADH + H+ (R07417, EC 1.2.1.99). Catalysed by 4-(gamma-glutamylamino)butanal dehydrogenase: KO116_00459.
- gamma-Glutamyl-gamma-aminobutyraldehyde => 4-(L-gamma-Glutamylamino)butanoate. gamma-Glutamyl-gamma-aminobutyraldehyde + NADP+ + H2O <=> 4-(L-gamma-Glutamylamino)butanoate + NADPH + H+ (R07418, EC 1.2.1.99). Catalysed by 4-(gamma-glutamylamino)butanal dehydrogenase: KO116_00459.
- L-Arginine <=> Guanidinoacetate. L-Arginine + Glycine <=> L-Ornithine + Guanidinoacetate (R00565, EC 2.1.4.1). Catalysed by glycine amidinotransferase: KO116_01581.
- (S)-1-Pyrroline-5-carboxylate <=> L-Proline. L-Proline + NAD+ <=> (S)-1-Pyrroline-5-carboxylate + NADH + H+ (R01248, EC 1.5.1.2). Catalysed by pyrroline-5-carboxylate reductase: KO116_03979.
- 4-Guanidinobutanamide => 4-Guanidinobutanoate. 4-Guanidinobutanamide + H2O <=> 4-Guanidinobutanoate + Ammonia (R03180, EC 3.5.1.4). Catalysed by amidase: KO116_00200.
- 4-Guanidinobutanoate <=> 4-Aminobutanoate. 4-Guanidinobutanoate + H2O <=> 4-Aminobutanoate + Urea (R01990, EC 3.5.3.7). Catalysed by guanidinobutyrase: KO116_00806.
- 4-Aminobutanoate => 4-Guanidinobutanoate. L-Arginine + 4-Aminobutanoate <=> L-Ornithine + 4-Guanidinobutanoate (R01989, EC 2.1.4.1). Catalysed by glycine amidinotransferase: KO116_01581.
- Octopine => L-Arginine. Octopine + H2O + Acceptor <=> L-Arginine + Pyruvate + Reduced acceptor (R12707). Catalysed by octopine oxidase subunit B: KO116_00063.
- N-Carbamoylputrescine => Putrescine. N-Carbamoylputrescine + H2O <=> Putrescine + CO2 + Ammonia (R01152, EC 3.5.1.53). Catalysed by N-carbamoylputrescine amidase: KO116_02346, KO116_02647.
- 4-Aminobutyraldehyde => 4-Aminobutanoate. 4-Aminobutyraldehyde + NADP+ + H2O <=> 4-Aminobutanoate + NADPH + H+ (R01986, EC 1.2.1.3). Catalysed by aldehyde dehydrogenase (NAD+): KO116_00405, KO116_00628, KO116_01493, KO116_01525.
- 4-Aminobutyraldehyde => 4-Aminobutanoate. 4-Aminobutyraldehyde + NAD+ + H2O <=> 4-Aminobutanoate + NADH + H+ (R02549, EC 1.2.1.3). Catalysed by aldehyde dehydrogenase (NAD+): KO116_00405, KO116_00628, KO116_01493, KO116_01525.
- Putrescine => N-Acetylputrescine. Acetyl-CoA + Putrescine <=> CoA + N-Acetylputrescine (R01154, EC 2.3.1.57). Catalysed by diamine N-acetyltransferase: KO116_03379.
- Creatine => Urea + Sarcosine. Creatine + H2O <=> Sarcosine + Urea (R01566, EC 3.5.3.3). Catalysed by creatinase: KO116_00409.
- Creatinine <=> Creatine. Creatinine + H2O <=> Creatine (R01884, EC 3.5.2.10). Catalysed by creatinine amidohydrolase: KO116_03245.
- Creatinine => N-Methylhydantoin. Creatinine + H2O <=> N-Methylhydantoin + Ammonia (R02922, EC 3.5.4.21). Catalysed by cytosine/creatinine deaminase: KO116_00716.
- N-Methylhydantoin <=> N-Carbamoylsarcosine. ATP + N-Methylhydantoin + 2 H2O <=> ADP + Orthophosphate + N-Carbamoylsarcosine (R03187, EC 3.5.2.14). Catalysed by N-methylhydantoinase B: KO116_00434.
- L-Glutamate 5-semialdehyde => L-Glutamate. L-Glutamate 5-semialdehyde + NAD+ + H2O <=> L-Glutamate + NADH + H+ (R00245, EC 1.2.1.88). Catalysed by RHH-type transcriptional regulator, proline utilization regulon repressor / proline dehydrogenase / delta 1-pyrroline-5-carboxylate dehydrogenase: KO116_01791.
- (S)-1-Pyrroline-5-carboxylate => L-Glutamate. (S)-1-Pyrroline-5-carboxylate + NAD+ + 2 H2O <=> L-Glutamate + NADH + H+ (R00707, EC 1.2.1.88). Catalysed by RHH-type transcriptional regulator, proline utilization regulon repressor / proline dehydrogenase / delta 1-pyrroline-5-carboxylate dehydrogenase: KO116_01791.
- L-1-Pyrroline-3-hydroxy-5-carboxylate => Hydroxyproline. Hydroxyproline + NAD+ <=> L-1-Pyrroline-3-hydroxy-5-carboxylate + NADH + H+ (R03291, EC 1.5.1.2). Catalysed by pyrroline-5-carboxylate reductase: KO116_03979.
- L-1-Pyrroline-3-hydroxy-5-carboxylate => Hydroxyproline. Hydroxyproline + NADP+ <=> L-1-Pyrroline-3-hydroxy-5-carboxylate + NADPH + H+ (R03293, EC 1.5.1.2). Catalysed by pyrroline-5-carboxylate reductase: KO116_03979.
- L-4-Hydroxyglutamate semialdehyde => L-erythro-4-Hydroxyglutamate. L-erythro-4-Hydroxyglutamate + NADH + H+ <=> L-4-Hydroxyglutamate semialdehyde + NAD+ + H2O (R05051, EC 1.2.1.88). Catalysed by RHH-type transcriptional regulator, proline utilization regulon repressor / proline dehydrogenase / delta 1-pyrroline-5-carboxylate dehydrogenase: KO116_01791.
- L-erythro-4-Hydroxyglutamate => (4R)-4-Hydroxy-2-oxoglutarate. L-erythro-4-Hydroxyglutamate + 2-Oxoglutarate <=> (4R)-4-Hydroxy-2-oxoglutarate + L-Glutamate (R05052, EC 2.6.1.1). Catalysed by aspartate aminotransferase: KO116_01997.
- L-1-Pyrroline-3-hydroxy-5-carboxylate => L-erythro-4-Hydroxyglutamate. L-1-Pyrroline-3-hydroxy-5-carboxylate + NAD+ + 2 H2O <=> L-erythro-4-Hydroxyglutamate + NADH + H+ (R04444, EC 1.2.1.88). Catalysed by RHH-type transcriptional regulator, proline utilization regulon repressor / proline dehydrogenase / delta 1-pyrroline-5-carboxylate dehydrogenase: KO116_01791.
- L-1-Pyrroline-3-hydroxy-5-carboxylate => L-erythro-4-Hydroxyglutamate. L-1-Pyrroline-3-hydroxy-5-carboxylate + NADP+ + 2 H2O <=> L-erythro-4-Hydroxyglutamate + NADPH + H+ (R04445, EC 1.2.1.88). Catalysed by RHH-type transcriptional regulator, proline utilization regulon repressor / proline dehydrogenase / delta 1-pyrroline-5-carboxylate dehydrogenase: KO116_01791.
- trans-3-Hydroxy-L-proline => 1-Pyrroline-2-carboxylate. trans-3-Hydroxy-L-proline <=> 1-Pyrroline-2-carboxylate + H2O (R04374, EC 4.2.1.77). Catalysed by trans-L-3-hydroxyproline dehydratase: KO116_01421.

[Modules complete in this genome]
- Polyamine biosynthesis, arginine => agmatine => putrescine => spermidine (M00133)
- Proline biosynthesis, glutamate => proline (M00015)
- Proline degradation, proline => glutamate (M00970)
